L-tryptophan degradation XI (mammalian, via kynurenine) in Phytophthora infestans
Subsystem of phaeogem Phytophthora infestans, a genome-scale metabolic model of Phytophthora infestans. It holds 4 reactions and 10 genes.

- L-kynurenine + dioxygen + NADPH + H+ → 3-hydroxy-L-kynurenine + H2O + NADP+ in the cytosol. Kynurenine 3-monooxygenase, encoded by (PITG_13283T0) or (PITG_17117T0) or (PITG_15920T0).
- 4-(2-aminophenyl)-2,4-dioxobutanoate → kynurenate + H2O + H+ in the cytosol. rxn02467, no gene assigned.
- 4-(2-amino-3-hydroxyphenyl)-2,4-dioxobutanoate → xanthurenate + H2O in the cytosol. rxn02780, no gene assigned.
- L-tryptophan + dioxygen → N-Formyl-L-kynurenine in the cytosol. D-tryptophan:oxygen 2,3-oxidoreductase (decyclizing), encoded by (PITG_17314T0 and PITG_06926T0 and PITG_06927T0 and PITG_06928T0 and PITG_21621T0 and PITG_08784T0) or (PITG_20589T0).

Genes: PITG_13283T0, PITG_17117T0, PITG_15920T0, PITG_17314T0, PITG_06926T0, PITG_06927T0, PITG_06928T0, PITG_21621T0, PITG_08784T0, PITG_20589T0